One subsystem of AedesFastafaa_SEED_model (natJimenez/eukaryo_methods), a genome-scale metabolic model of an organism or community that the file does not name: 5 reactions.
The model file names no subsystems; reactions are grouped by the subsystem or pathway that their identifiers have in BiGG, VMH, KEGG or MetaCyc, so a group may be only a fragment of its pathway.

reaction | equation | compartment | EC | gene rule | PMID
RXN0-1132 | NAD + Pyruvate-dehydrogenase-dihydrolipoate ⇌ NADH + H+ + Pyruvate-dehydrogenase-lipoate | nucleus_0 | 1.8.1.4 | unknown gene | -
dihydrolipoyl acetyltransferase d0 | CoA + Pyruvate-dehydrogenase-acetylDHlipoyl → Acetyl-CoA + Pyruvate-dehydrogenase-dihydrolipoate | stroma_0 | 2.3.1.12 | unknown gene | -
RXN0-1132 | NAD + Pyruvate-dehydrogenase-dihydrolipoate ⇌ NADH + H+ + Pyruvate-dehydrogenase-lipoate | stroma_0 | 1.8.1.4 | unknown gene | -
dihydrolipoyl acetyltransferase m0 | CoA + Pyruvate-dehydrogenase-acetylDHlipoyl → Acetyl-CoA + Pyruvate-dehydrogenase-dihydrolipoate | mitochondria_0 | 2.3.1.12 | unknown gene | -
RXN0-1132 | NAD + Pyruvate-dehydrogenase-dihydrolipoate ⇌ NADH + H+ + Pyruvate-dehydrogenase-lipoate | mitochondria_0 | 1.8.1.4 | unknown gene | -

Subsystem: superpathway of acetyl-CoA biosynthesis